Biosynthesis of cofactors - Methylobacterium sp. CLZ (part 1 of 2)
KEGG pathway mecl01240
Organism: Methylobacterium sp. CLZ (Prokaryotes > Bacteria > Alphaproteobacteria > Methylobacterium)
Derived from the reference map by orthology, which does not show that the pathway is active here.
Only part of this genome's gene assignments is listed here.
Class: Pathway map

## Pyrimidine ribonucleotide biosynthesis, UMP => UDP/UTP,CDP/CTP (module M00052, complete in this genome)
Step 1: UMP <=> UDP. ATP + UMP <=> ADP + UDP (R00158, EC 2.7.4.22). Catalysed by uridylate kinase: CLZ_09280.
Step 2: UDP <=> UTP. ATP + UDP <=> ADP + UTP (R00156, EC 2.7.4.6). Catalysed by nucleoside-diphosphate kinase: CLZ_08965.
Step 3: UTP => CTP. ATP + UTP + Ammonia <=> ADP + Orthophosphate + CTP (R00571, EC 6.3.4.2). Catalysed by CTP synthase: CLZ_23400. Alternatively: ATP + UTP + L-Glutamine + H2O <=> ADP + Orthophosphate + CTP + L-Glutamate (R00573, EC 6.3.4.2). Catalysed by CTP synthase: CLZ_23400.
Step 4: CTP <=> CDP. ATP + CDP <=> ADP + CTP (R00570, EC 2.7.4.6). Catalysed by nucleoside-diphosphate kinase: CLZ_08965.

## NAD biosynthesis, aspartate => quinolinate => NAD (module M00115, complete in this genome)
Step 1: L-Aspartate => Iminoaspartate. L-Aspartate + Oxygen <=> Iminoaspartate + Hydrogen peroxide (R00481, EC 1.4.3.16). Catalysed by L-aspartate oxidase: CLZ_11995.
Step 2: Iminoaspartate => Quinolinate. Quinolinate + 2 H2O + Orthophosphate <=> Iminoaspartate + Glycerone phosphate (R04292, EC 2.5.1.72). Catalysed by quinolinate synthase: nadA (CLZ_11990).
Step 3: Quinolinate => Nicotinate D-ribonucleotide. Nicotinate D-ribonucleotide + Diphosphate + CO2 <=> Quinolinate + 5-Phospho-alpha-D-ribose 1-diphosphate (R03348, EC 2.4.2.19). Catalysed by nicotinate-nucleotide pyrophosphorylase (carboxylating): CLZ_12000.
Step 4: Nicotinate D-ribonucleotide => Deamino-NAD+. ATP + Nicotinate D-ribonucleotide <=> Diphosphate + Deamino-NAD+ (R03005, EC 2.7.7.18). Catalysed by nicotinate-nucleotide adenylyltransferase: CLZ_13120.
Step 5: Deamino-NAD+ => NAD+. ATP + Deamino-NAD+ + L-Glutamine + H2O <=> AMP + Diphosphate + NAD+ + L-Glutamate (R00257, EC 6.3.5.1). Catalysed by NAD+ synthase (glutamine-hydrolysing): CLZ_19915.

## Biotin biosynthesis, pimeloyl-ACP/CoA => biotin (module M00123, complete in this genome)
Step 1: Pimeloyl-[acyl-carrier protein] => 8-Amino-7-oxononanoate. Pimeloyl-[acyl-carrier protein] + L-Alanine <=> 8-Amino-7-oxononanoate + Acyl-carrier protein + CO2 (R10124, EC 2.3.1.47). Catalysed by 8-amino-7-oxononanoate synthase: CLZ_03595.
Step 2: New starting compound: Pimeloyl-CoA => 8-Amino-7-oxononanoate. Pimeloyl-CoA + L-Alanine <=> 8-Amino-7-oxononanoate + CoA + CO2 (R03210, EC 2.3.1.47). Catalysed by 8-amino-7-oxononanoate synthase: CLZ_03595.
Step 3: 8-Amino-7-oxononanoate => 7,8-Diaminononanoate. S-Adenosyl-L-methionine + 8-Amino-7-oxononanoate <=> S-Adenosyl-4-methylthio-2-oxobutanoate + 7,8-Diaminononanoate (R03231, EC 2.6.1.62). Catalysed by adenosylmethionine---8-amino-7-oxononanoate aminotransferase: CLZ_03570.
Step 4: 7,8-Diaminononanoate => Dethiobiotin. ATP + 7,8-Diaminononanoate + CO2 <=> ADP + Orthophosphate + Dethiobiotin (R03182, EC 6.3.3.3). Catalysed by dethiobiotin synthetase: bioD (CLZ_10560).
Step 5: Dethiobiotin => Biotin. Dethiobiotin + Sulfur donor + 2 S-Adenosyl-L-methionine + 2 e- + 2 H+ <=> Biotin + 2 L-Methionine + 2 5'-Deoxyadenosine (R01078, EC 2.8.1.6). Catalysed by biotin synthase: bioB (CLZ_19775).

## Adenine ribonucleotide biosynthesis, IMP => ADP,ATP (module M00049, complete in this genome)
Step 1: IMP => N6-(1,2-Dicarboxyethyl)-AMP. GTP + IMP + L-Aspartate <=> GDP + Orthophosphate + N6-(1,2-Dicarboxyethyl)-AMP (R01135, EC 6.3.4.4). Catalysed by adenylosuccinate synthase: CLZ_04320.
Step 2: N6-(1,2-Dicarboxyethyl)-AMP => AMP. N6-(1,2-Dicarboxyethyl)-AMP <=> Fumarate + AMP (R01083, EC 4.3.2.2). Catalysed by adenylosuccinate lyase: CLZ_04305.
Step 3: AMP => ADP. ATP + AMP <=> 2 ADP (R00127, EC 2.7.4.3). Catalysed by adenylate kinase: CLZ_09790.
Step 4: ADP => ATP. ATP + NDP <=> ADP + Nucleoside triphosphate (R00331, EC 2.7.4.6). Catalysed by nucleoside-diphosphate kinase: CLZ_08965.

## C1-unit interconversion, prokaryotes (module M00140, complete in this genome)
Step 1: Tetrahydrofolate => 5,10-Methylenetetrahydrofolate. 5,10-Methylenetetrahydrofolate + Glycine + H2O <=> Tetrahydrofolate + L-Serine (R00945, EC 2.1.2.1). Catalysed by glycine hydroxymethyltransferase: CLZ_14630.
Step 2: 5,10-Methylenetetrahydrofolate <=> 5,10-Methenyltetrahydrofolate. 5,10-Methylenetetrahydrofolate + NADP+ <=> 5,10-Methenyltetrahydrofolate + NADPH (R01220, EC 1.5.1.5). Catalysed by methylenetetrahydrofolate/methylenetetrahydromethanopterin dehydrogenase (NADP+): CLZ_08120.
Step 3: 5,10-Methenyltetrahydrofolate <=> 10-Formyltetrahydrofolate. 5,10-Methenyltetrahydrofolate + H2O <=> 10-Formyltetrahydrofolate + H+ (R01655, EC 3.5.4.9). Catalysed by methenyltetrahydrofolate cyclohydrolase: CLZ_08125.
Step 4: 10-Formyltetrahydrofolate => Tetrahydrofolate. Tetrahydrofolate + Formate + ATP <=> ADP + Orthophosphate + 10-Formyltetrahydrofolate (R00943, EC 6.3.4.3). Catalysed by formate--tetrahydrofolate ligase: CLZ_02075.

## Lipoic acid biosynthesis, plants and bacteria, octanoyl-ACP => dihydrolipoyl-E2/H (module M00881, complete in this genome)
Step 1: Octanoyl-[acp] => [Lipoyl-carrier protein E2]-N6-octanoyl-L-lysine. Octanoyl-[acp] + Lipoyl-carrier protein E2 <=> [Lipoyl-carrier protein E2]-N6-octanoyl-L-lysine + Acyl-carrier protein (R12427, EC 2.3.1.181). Catalysed by lipoyl(octanoyl) transferase: lipB (CLZ_20800).
Step 2: [Lipoyl-carrier protein E2]-N6-octanoyl-L-lysine => Enzyme N6-(dihydrolipoyl)lysine. [Lipoyl-carrier protein E2]-N6-octanoyl-L-lysine + [Fe-S] cluster scaffold protein carrying a [4Fe-4S]2+ cluster + 2 S-Adenosyl-L-methionine + 2 Reduced [2Fe-2S] ferredoxin + 8 H+ <=> Enzyme N6-(dihydrolipoyl)lysine + [Fe-S] cluster scaffold protein + 2 Hydrogen sulfide + 4 Fe2+ + 2 L-Methionine + 2 5'-Deoxyadenosine + 2 Oxidized [2Fe-2S] ferredoxin (R12423, EC 2.8.1.8). Catalysed by lipoyl synthase: lipA (CLZ_12800).
Step 3: From the substrate of step 1: Octanoyl-[acp] => [Glycine cleavage system H]-N6-octanoyl-L-lysine. Octanoyl-[acp] + Glycine cleavage system H <=> [Glycine cleavage system H]-N6-octanoyl-L-lysine + Acyl-carrier protein (R12428, EC 2.3.1.181). Catalysed by lipoyl(octanoyl) transferase: lipB.
Step 4: [Glycine cleavage system H]-N6-octanoyl-L-lysine => Dihydrolipoylprotein. [Glycine cleavage system H]-N6-octanoyl-L-lysine + [Fe-S] cluster scaffold protein carrying a [4Fe-4S]2+ cluster + 2 S-Adenosyl-L-methionine + 2 Reduced [2Fe-2S] ferredoxin + 8 H+ <=> Dihydrolipoylprotein + [Fe-S] cluster scaffold protein + 2 Hydrogen sulfide + 4 Fe2+ + 2 L-Methionine + 2 5'-Deoxyadenosine + 2 Oxidized [2Fe-2S] ferredoxin (R12424, EC 2.8.1.8). Catalysed by lipoyl synthase: lipA.

## Coenzyme A biosynthesis, pantothenate => CoA (module M00120, complete in this genome)
Step 1: Pantothenate => D-4'-Phosphopantothenate. ATP + Pantothenate <=> ADP + D-4'-Phosphopantothenate (R03018, EC 2.7.1.33). Catalysed by type I pantothenate kinase: CLZ_11525.
Step 2: D-4'-Phosphopantothenate => (R)-4'-Phosphopantothenoyl-L-cysteine. Reaction R04230 or R04231.
Step 3: (R)-4'-Phosphopantothenoyl-L-cysteine => Pantetheine 4'-phosphate. Reaction R03269.
Step 4: Pantetheine 4'-phosphate => Dephospho-CoA. ATP + Pantetheine 4'-phosphate <=> Diphosphate + Dephospho-CoA (R03035, EC 2.7.7.3). Catalysed by pantetheine-phosphate adenylyltransferase: coaD (CLZ_22995).
Step 5: Dephospho-CoA => CoA. ATP + Dephospho-CoA <=> ADP + CoA (R00130, EC 2.7.1.24). Catalysed by dephospho-CoA kinase: CLZ_06795.

## Glutathione biosynthesis, glutamate => glutathione (module M00118, complete in this genome)
Step 1: L-Glutamate => gamma-L-Glutamyl-L-cysteine. ATP + L-Glutamate + L-Cysteine <=> ADP + Orthophosphate + gamma-L-Glutamyl-L-cysteine (R00894, EC 6.3.2.2). Catalysed by glutamate---cysteine ligase: CLZ_03815.
Step 2: gamma-L-Glutamyl-L-cysteine => Glutathione. ATP + gamma-L-Glutamyl-L-cysteine + Glycine <=> ADP + Orthophosphate + Glutathione (R00497, EC 6.3.2.3). Catalysed by glutathione synthase: gshB (CLZ_04015).

## Cobalamin biosynthesis, aerobic, uroporphyrinogen III => precorrin 2 => cobyrinate a,c-diamide (module M00925, partly present)
Step 1: Uroporphyrinogen III => Precorrin 2. 2 S-Adenosyl-L-methionine + Uroporphyrinogen III <=> 2 S-Adenosyl-L-homocysteine + Precorrin 2 (R03194, EC 2.1.1.107). Catalysed by uroporphyrin-III C-methyltransferase / precorrin-2 dehydrogenase / sirohydrochlorin ferrochelatase: cobA (CLZ_14875).
Step 2: Precorrin 2 => Precorrin 3A. S-Adenosyl-L-methionine + Precorrin 2 <=> S-Adenosyl-L-homocysteine + Precorrin 3A + H+ (R03948, EC 2.1.1.130). Catalysed by precorrin-2/cobalt-factor-2 C20-methyltransferase: CLZ_06525.
Step 3: Precorrin 3A => Precorrin 3B. Precorrin 3A + Oxygen + NADH + H+ <=> Precorrin 3B + NAD+ + H2O (R05217, EC 1.14.13.83). Catalysed by precorrin-3B synthase: cobG (CLZ_06535).
Step 4: Precorrin 3B => Precorrin 4. S-Adenosyl-L-methionine + Precorrin 3B <=> S-Adenosyl-L-homocysteine + Precorrin 4 (R05180, EC 2.1.1.131). Catalysed by precorrin-3B C17-methyltransferase / cobalt-factor III methyltransferase: cobJ (CLZ_06520).
Step 5: Precorrin 4 => Precorrin 5. S-Adenosyl-L-methionine + Precorrin 4 <=> S-Adenosyl-L-homocysteine + Precorrin 5 (R05181, EC 2.1.1.133). Catalysed by precorrin-4/cobalt-precorrin-4 C11-methyltransferase: cobM (CLZ_04585).
Step 6: Precorrin 5 => Precorrin 6X. Precorrin 6X + Acetate + S-Adenosyl-L-homocysteine <=> Precorrin 5 + S-Adenosyl-L-methionine + H2O (R05219, EC 2.1.1.152). Catalysed by precorrin-6A synthase: CLZ_15635.
Step 7: Precorrin 6X => Precorrin 6Y. Precorrin 6Y + NADP+ <=> Precorrin 6X + NADPH + H+ (R05150, EC 1.3.1.54). Catalysed by precorrin-6A/cobalt-precorrin-6A reductase: CLZ_23690.
Step 8: Precorrin 6Y => Precorrin 8X. 2 S-Adenosyl-L-methionine + Precorrin 6Y <=> 2 S-Adenosyl-L-homocysteine + Precorrin 8X + CO2 (R05149, EC 2.1.1.132). Catalysed by precorrin-6B C5,15-methyltransferase / cobalt-precorrin-6B C5,C15-methyltransferase: cbiE (CLZ_04565).
Step 9: Precorrin 8X => Hydrogenobyrinate. Reaction R05177.
Step 10: Hydrogenobyrinate => Hydrogenobyrinate a,c diamide. Hydrogenobyrinate + 2 L-Glutamine + 2 ATP + 2 H2O <=> Hydrogenobyrinate a,c diamide + 2 Orthophosphate + 2 L-Glutamate + 2 ADP (R05224, EC 6.3.5.9). Catalysed by cobyrinic acid a,c-diamide synthase: CLZ_04590.
Step 11: Hydrogenobyrinate a,c diamide => Cob(II)yrinate a,c diamide. Hydrogenobyrinate a,c diamide + Cobalt ion + ATP + H2O <=> Cob(II)yrinate a,c diamide + Orthophosphate + ADP + H+ (R05227, EC 6.6.1.2). Catalysed by cobaltochelatase CobN: cobN (CLZ_06540); cobaltochelatase CobS: cobS (CLZ_14905); cobaltochelatase CobT: cobT (CLZ_14900).

## Cobalamin biosynthesis, anaerobic, uroporphyrinogen III => sirohydrochlorin => cobyrinate a,c-diamide (module M00924, partly present)
Step 1: Uroporphyrinogen III => Precorrin 2. Reaction R03194 (cobA), as in step 1 of module M00925.
Step 2: Precorrin 2 => Sirohydrochlorin. Precorrin 2 + NAD+ <=> Sirohydrochlorin + NADH + H+ (R03947, EC 1.3.1.76). Catalysed by uroporphyrin-III C-methyltransferase / precorrin-2 dehydrogenase / sirohydrochlorin ferrochelatase: cobA.
Step 3: Sirohydrochlorin => Cobalt-sirohydrochlorin. Reaction R05807.
Step 4: Cobalt-sirohydrochlorin => Cobalt-factor III. Cobalt-sirohydrochlorin + S-Adenosyl-L-methionine <=> Cobalt-factor III + S-Adenosyl-L-homocysteine (R05808, EC 2.1.1.151). Catalysed by precorrin-2/cobalt-factor-2 C20-methyltransferase: CLZ_06525.
Step 5: Cobalt-factor III => Cobalt-precorrin 4. S-Adenosyl-L-methionine + Cobalt-factor III + Reduced acceptor <=> S-Adenosyl-L-homocysteine + Cobalt-precorrin 4 + Acceptor (R11580, EC 2.1.1.272). Catalysed by precorrin-3B C17-methyltransferase / cobalt-factor III methyltransferase: cobJ.
Step 6: Cobalt-precorrin 4 => Cobalt-precorrin 5A. Cobalt-precorrin 4 + S-Adenosyl-L-methionine <=> Cobalt-precorrin 5A + S-Adenosyl-L-homocysteine (R05810, EC 2.1.1.271). Catalysed by precorrin-4/cobalt-precorrin-4 C11-methyltransferase: cobM.
Step 7: Cobalt-precorrin 5A => Cobalt-precorrin 5B. Cobalt-precorrin 5A + H2O <=> Cobalt-precorrin 5B + Acetaldehyde (R07772, EC 3.7.1.12). Catalysed by cobalt-precorrin 5A hydrolase: CLZ_04570.
Step 8: Cobalt-precorrin 5B => Cobalt-precorrin 6. Reaction R07773.
Step 9: Cobalt-precorrin 6 => Cobalt-dihydro-precorrin 6. Cobalt-precorrin 6 + NADH + H+ <=> Cobalt-dihydro-precorrin 6 + NAD+ (R05812, EC 1.3.1.106). Catalysed by precorrin-6A/cobalt-precorrin-6A reductase: CLZ_23690.
Step 10: Cobalt-dihydro-precorrin 6 => Cobalt-precorrin 7. Cobalt-dihydro-precorrin 6 + S-Adenosyl-L-methionine <=> Cobalt-precorrin 7 + S-Adenosyl-L-homocysteine + CO2 (R07774, EC 2.1.1.196). Catalysed by precorrin-6B C5,15-methyltransferase / cobalt-precorrin-6B C5,C15-methyltransferase: cbiE.
Step 11: Cobalt-precorrin 7 => Cobalt-precorrin 8. Cobalt-precorrin 7 + S-Adenosyl-L-methionine <=> Cobalt-precorrin 8 + S-Adenosyl-L-homocysteine (R07775, EC 2.1.1.289). Catalysed by precorrin-6B C5,15-methyltransferase / cobalt-precorrin-6B C5,C15-methyltransferase: cbiE.
Step 12: Cobalt-precorrin 8 => Cobyrinate. Reaction R05814.
Step 13: Cobyrinate => Cob(II)yrinate a,c diamide. Cobyrinate + 2 L-Glutamine + 2 ATP + 2 H2O <=> Cob(II)yrinate a,c diamide + 2 L-Glutamate + 2 ADP + 2 Orthophosphate (R05815, EC 6.3.5.11). Catalysed by cobyrinic acid a,c-diamide synthase: CLZ_04590.

## Cobalamin biosynthesis, cobyrinate a,c-diamide => cobalamin (module M00122, partly present)
Step 1: Cob(II)yrinate a,c diamide => Adenosyl cobyrinate a,c diamide. 2 ATP + 2 Cob(II)yrinate a,c diamide + [Reduced NADPH---hemoprotein reductase] <=> 2 Triphosphate + 2 Adenosyl cobyrinate a,c diamide + [Oxidized NADPH---hemoprotein reductase] (R12184, EC 2.5.1.17). Catalysed by cob(I)alamin adenosyltransferase: CLZ_07910; cob(I)alamin adenosyltransferase: cobO (CLZ_06575).
Step 2: Adenosyl cobyrinate a,c diamide => Adenosyl cobyrinate hexaamide. Adenosyl cobyrinate a,c diamide + 4 L-Glutamine + 4 ATP + 4 H2O <=> Adenosyl cobyrinate hexaamide + 4 L-Glutamate + 4 Orthophosphate + 4 ADP (R05225, EC 6.3.5.10). Catalysed by adenosylcobyric acid synthase: CLZ_23695.
Step 3: Adenosyl cobyrinate hexaamide => Adenosyl cobinamide. ATP + Adenosyl cobyrinate hexaamide + (R)-1-Aminopropan-2-ol <=> ADP + Orthophosphate + Adenosyl cobinamide (R07302, EC 6.3.1.10). Catalysed by cobalamin biosynthesis protein CobC: CLZ_23710; adenosylcobinamide-phosphate synthase: cobD (CLZ_23705).
Step 4: Adenosyl cobinamide => Adenosyl cobinamide phosphate. Adenosyl cobinamide + ATP <=> Adenosyl cobinamide phosphate + ADP (R05221, EC 2.7.1.156). Catalysed by adenosylcobinamide kinase / adenosylcobinamide-phosphate guanylyltransferase: cobU (CLZ_06570). Alternatively: Adenosyl cobinamide + GTP <=> Adenosyl cobinamide phosphate + GDP (R06558, EC 2.7.1.156). Catalysed by adenosylcobinamide kinase / adenosylcobinamide-phosphate guanylyltransferase: cobU.
  Alternative to steps 3-4: Adenosyl cobyrinate hexaamide => Adenosyl cobinamide phosphate. Adenosyl cobyrinate hexaamide + D-1-Aminopropan-2-ol O-phosphate + ATP <=> Adenosyl cobinamide phosphate + ADP + Orthophosphate (R06529, EC 6.3.1.10). Catalysed by cobalamin biosynthesis protein CobC: CLZ_23710; adenosylcobinamide-phosphate synthase: cobD.
Step 5: Adenosyl cobinamide phosphate => Adenosine-GDP-cobinamide. Adenosyl cobinamide phosphate + GTP <=> Adenosine-GDP-cobinamide + Diphosphate (R05222, EC 2.7.7.62). Catalysed by adenosylcobinamide kinase / adenosylcobinamide-phosphate guanylyltransferase: cobU.
Step 6: New starting compound: Dimethylbenzimidazole => N1-(5-Phospho-alpha-D-ribosyl)-5,6-dimethylbenzimidazole. Nicotinate D-ribonucleotide + Dimethylbenzimidazole <=> Nicotinate + N1-(5-Phospho-alpha-D-ribosyl)-5,6-dimethylbenzimidazole + H+ (R04148, EC 2.4.2.21). Catalysed by nicotinate-nucleotide--dimethylbenzimidazole phosphoribosyltransferase: cobT (CLZ_03870).
Step 7: N1-(5-Phospho-alpha-D-ribosyl)-5,6-dimethylbenzimidazole => alpha-Ribazole. Reaction R04594.
Step 8: Adenosine-GDP-cobinamide + alpha-Ribazole => Cobamide coenzyme. Cobamide coenzyme + GMP <=> Adenosine-GDP-cobinamide + alpha-Ribazole (R05223, EC 2.7.8.26). Catalysed by adenosylcobinamide-GDP ribazoletransferase: cobS (CLZ_03865).

## Heme biosynthesis, plants and bacteria, glutamate => heme (module M00121, partly present)
Step 1: L-Glutamate => L-Glutamyl-tRNA(Glu). Reaction R05578.
Step 2: L-Glutamyl-tRNA(Glu) => (S)-4-Amino-5-oxopentanoate. Reaction R04109.
Step 3: (S)-4-Amino-5-oxopentanoate => 5-Aminolevulinate. Reaction R02272.
Step 4: 5-Aminolevulinate => Porphobilinogen. 2 5-Aminolevulinate <=> Porphobilinogen + 2 H2O (R00036, EC 4.2.1.24). Catalysed by porphobilinogen synthase: hemB (CLZ_20970).
Step 5: Porphobilinogen => Hydroxymethylbilane. 4 Porphobilinogen + H2O <=> Hydroxymethylbilane + 4 Ammonia (R00084, EC 2.5.1.61). Catalysed by hydroxymethylbilane synthase: hemC (CLZ_24330).
Step 6: Hydroxymethylbilane => Uroporphyrinogen III. Hydroxymethylbilane <=> Uroporphyrinogen III + H2O (R03165, EC 4.2.1.75). Catalysed by uroporphyrinogen-III synthase: CLZ_03195.
Step 7: Uroporphyrinogen III => Coproporphyrinogen III. Uroporphyrinogen III <=> Coproporphyrinogen III + 4 CO2 (R03197, EC 4.1.1.37). Catalysed by uroporphyrinogen decarboxylase: CLZ_06825.
Step 8: Coproporphyrinogen III => Protoporphyrinogen IX. Coproporphyrinogen III + Oxygen <=> Protoporphyrinogen IX + 2 CO2 + 2 H2O (R03220, EC 1.3.3.3). Catalysed by coproporphyrinogen III oxidase: hemF (CLZ_02895). Alternatively: Coproporphyrinogen III + 2 S-Adenosyl-L-methionine <=> Protoporphyrinogen IX + 2 CO2 + 2 L-Methionine + 2 5'-Deoxyadenosine (R06895, EC 1.3.98.3). Catalysed by oxygen-independent coproporphyrinogen III oxidase: hemN (CLZ_01825).
Step 9: Protoporphyrinogen IX => Protoporphyrin. Protoporphyrinogen IX + 3 Acceptor <=> Protoporphyrin + 3 Reduced acceptor (R12605, EC 1.3.99.-). Catalysed by protoporphyrinogen IX oxidase: hemJ (CLZ_06830).
Step 10: Protoporphyrin => Heme. Protoporphyrin + Fe2+ <=> Heme + 2 H+ (R00310, EC 4.98.1.1). Catalysed by protoporphyrin/coproporphyrin ferrochelatase: CLZ_06710.

## Tetrahydrofolate biosynthesis, mediated by ribA and trpF, GTP => THF (module M00840, partly present)
Step 1: GTP => 2,5-Diamino-6-(5-phospho-D-ribosylamino)pyrimidin-4(3H)-one. GTP + 4 H2O <=> Formate + 2,5-Diamino-6-(5-phospho-D-ribosylamino)pyrimidin-4(3H)-one + 2 Orthophosphate (R00425, EC 3.5.4.25). Catalysed by 3,4-dihydroxy 2-butanone 4-phosphate synthase / GTP cyclohydrolase II: ribB (CLZ_13695).
Step 2: 2,5-Diamino-6-(5-phospho-D-ribosylamino)pyrimidin-4(3H)-one => Dihydroneopterin phosphate. Reaction R11072.
Step 3: Dihydroneopterin phosphate => 7,8-Dihydroneopterin. Reaction R04621.
Step 4: 7,8-Dihydroneopterin => 6-(Hydroxymethyl)-7,8-dihydropterin. 7,8-Dihydroneopterin <=> Glycolaldehyde + 6-(Hydroxymethyl)-7,8-dihydropterin (R03504, EC 4.1.2.25). Catalysed by 7,8-dihydroneopterin aldolase/epimerase/oxygenase: folB (CLZ_08200).
Step 5: 6-(Hydroxymethyl)-7,8-dihydropterin => 6-Hydroxymethyl-7,8-dihydropterin diphosphate. ATP + 6-(Hydroxymethyl)-7,8-dihydropterin <=> AMP + 6-Hydroxymethyl-7,8-dihydropterin diphosphate (R03503, EC 2.7.6.3). Catalysed by 2-amino-4-hydroxy-6-hydroxymethyldihydropteridine diphosphokinase: folK (CLZ_08195).
Step 6: From the product of step 4: 6-(Hydroxymethyl)-7,8-dihydropterin => Dihydropteroate. 6-(Hydroxymethyl)-7,8-dihydropterin + 4-Aminobenzoate <=> Dihydropteroate + H2O (R03066, EC 2.5.1.15). Catalysed by dihydropteroate synthase: folP (CLZ_08205).
Step 7: From the product of step 5: 6-Hydroxymethyl-7,8-dihydropterin diphosphate => Dihydropteroate. 6-Hydroxymethyl-7,8-dihydropterin diphosphate + 4-Aminobenzoate <=> Diphosphate + Dihydropteroate (R03067, EC 2.5.1.15). Catalysed by dihydropteroate synthase: folP.
Step 8: Dihydropteroate => Dihydrofolate. ATP + Dihydropteroate + L-Glutamate <=> ADP + Orthophosphate + Dihydrofolate (R02237, EC 6.3.2.12, 6.3.2.17). Catalysed by dihydrofolate synthase / folylpolyglutamate synthase: CLZ_22265.
Step 9: Dihydrofolate <=> Tetrahydrofolate. Tetrahydrofolate + NAD+ <=> Dihydrofolate + NADH + H+ (R00936, EC 1.5.1.3). Catalysed by dihydrofolate reductase: CLZ_12070. Alternatively: Tetrahydrofolate + NADP+ <=> Dihydrofolate + NADPH + H+ (R00939, EC 1.5.1.3). Catalysed by dihydrofolate reductase: CLZ_12070.

## Riboflavin biosynthesis, plants and bacteria, GTP => riboflavin/FMN/FAD (module M00125, partly present)
Step 1: GTP => 2,5-Diamino-6-(5-phospho-D-ribosylamino)pyrimidin-4(3H)-one. Reaction R00425 (ribB), as in step 1 of module M00840.
Step 2: 2,5-Diamino-6-(5-phospho-D-ribosylamino)pyrimidin-4(3H)-one => 5-Amino-6-(5'-phosphoribosylamino)uracil. 2,5-Diamino-6-(5-phospho-D-ribosylamino)pyrimidin-4(3H)-one + H2O <=> 5-Amino-6-(5'-phosphoribosylamino)uracil + Ammonia (R03459, EC 3.5.4.26). Catalysed by diaminohydroxyphosphoribosylaminopyrimidine deaminase / 5-amino-6-(5-phosphoribosylamino)uracil reductase: ribD (CLZ_14615).
Step 3: 5-Amino-6-(5'-phosphoribosylamino)uracil => 5-Amino-6-(5'-phospho-D-ribitylamino)uracil. 5-Amino-6-(5'-phospho-D-ribitylamino)uracil + NADP+ <=> 5-Amino-6-(5'-phosphoribosylamino)uracil + NADPH + H+ (R03458, EC 1.1.1.193). Catalysed by diaminohydroxyphosphoribosylaminopyrimidine deaminase / 5-amino-6-(5-phosphoribosylamino)uracil reductase: ribD.
Step 4: 5-Amino-6-(5'-phospho-D-ribitylamino)uracil => 5-Amino-6-(1-D-ribitylamino)uracil. Reaction R07280.
